M_xanthus_model_V5_4 (BondonMickael/M_xanthus-E_coli-Predation): Valine, leucine and isoleucine degradation
Organism: an organism or community that the file does not name
25 reactions and 32 genes.
The model file names no subsystems; reactions are grouped by the subsystem or pathway that their identifiers have in BiGG, VMH, KEGG or MetaCyc, so a group may be only a fragment of its pathway.

reaction | equation | compartment | EC | gene rule | PMID
rxn01355_c: Propanoyl-CoA:carbon-dioxide ligase (ADP-forming) | ATP + H2CO3 + Propionyl-CoA -> ADP + H+ + D-methylmalonyl-CoA + Phosphate | cytosol | 6.4.1.3 | MXAN_1111 and MXAN_1113 | -
rxn01996_c: Methylmalonyl-CoA epimerase [c] | L-methylmalonyl-CoA <-> D-methylmalonyl-CoA | cytosol | 5.1.99.1 | MXAN_3575 | -
rxn02933_c: (2S,3S)-3-hydroxy-2-methylbutanoyl-CoA:NAD+ oxidoreductase | 2-methyl-3-hydroxy-butyryl-CoA + NAD <-> 2-Methylacetoacetyl-CoA + H+ + NADH | cytosol | 1.1.1.35, 1.1.1.178 | MXAN_5371 and MXAN_5136 and MXAN_3800 and MXAN_6987 | -
rxn00676_c: acetyl-CoA:propanoyl-CoA 2-C-acetyltransferase [c] | Acetyl-CoA + Propionyl-CoA <-> 2-Methylacetoacetyl-CoA + CoA | cytosol | 2.3.1.16, 2.3.1.9 | (MXAN_3791 and MXAN_5372 and MXAN_2963 and MXAN_5883) or MXAN_5135 | -
rxn01925_c: 2-methylpropanoyl-CoA:enzyme N6-(dihydrolipoyl)lysine S-(2-methylpropanoyl)transferase [c] | Dihydrolipoamide + Isobutyryl-CoA <-> S-(2-Methylpropionyl)-dihydrolipoamide + CoA | cytosol | 2.3.1.168 | MXAN_3454 and MXAN_6743 and MXAN_4217 | -
rxn07431_c: rxn07431 | 2-Methyl-1-hydroxypropyl-TPP + Lipoamide <-> S-(2-Methylpropionyl)-dihydrolipoamide + TPP | cytosol | 1.2.4.4 | MXAN_4564 and MXAN_4565 | -
rxn07434_c: rxn07434 | 3MOP + H+ + TPP <-> 2-Methyl-1-hydroxybutyl-TPP + CO2 | cytosol | 1.2.4.4 | MXAN_4564 and MXAN_4565 | -
rxn07435_c: rxn07435 | 2-Methyl-1-hydroxybutyl-TPP + Lipoamide <-> S-(2-Methylbutanoyl)-dihydrolipoamide-E + TPP | cytosol | 1.2.4.4 | MXAN_4564 and MXAN_4565 | -
rxn06335_c: (S)-2-methylbutanoyl-CoA:enzyme N6-(dihydrolipoyl)lysine S-(2-methylbutanoyl)transferase [c] | 2-Methylbutyryl-CoA + Dihydrolipoamide <-> S-(2-Methylbutanoyl)-dihydrolipoamide-E + CoA | cytosol | 2.3.1.168 | MXAN_3454 and MXAN_6743 and MXAN_4217 | -
rxn07433_c: rxn07433 | 3-Methyl-1-hydroxybutyl-TPP + Lipoamide <-> S-(3-Methylbutanoyl)-dihydrolipoamide-E + TPP | cytosol | 1.2.4.4 | MXAN_4564 and MXAN_4565 | -
rxn06586_c: 3-methylbutanoyl-CoA:enzyme N6-(dihydrolipoyl)lysine S-(3-methylbutanoyl)transferase [c] | Dihydrolipoamide + Isovaleryl-CoA <-> S-(3-Methylbutanoyl)-dihydrolipoamide-E + CoA | cytosol | 2.3.1.168 | MXAN_3454 and MXAN_6743 and MXAN_4217 | -
rxn07430_c: rxn07430 | 3-Methyl-2-oxobutanoate + H+ + TPP <-> 2-Methyl-1-hydroxypropyl-TPP + CO2 | cytosol | 1.2.4.4 | MXAN_4564 and MXAN_4565 | -
rxn07432_c: rxn07432 | 4MOP + H+ + TPP <-> 3-Methyl-1-hydroxybutyl-TPP + CO2 | cytosol | 1.2.4.4 | MXAN_4564 and MXAN_4565 | -
rxn01504_c: (S)-3-Hydroxy-3-methylglutaryl-CoA hydro-lyase (trans-3-methylglutaconyl-CoA-forming) [c] | HMG-CoA <-> 3-Methylglutaconyl-CoA + H2O | cytosol | 4.2.1.18 | MXAN_3757 and MXAN_5593 | -
rxn01575_c: L-Isoleucine:2-oxoglutarate aminotransferase | 2-Oxoglutarate + L-Isoleucine <-> 3MOP + L-Glutamate | cytosol | 2.6.1.42 | MXAN_2987 | -
rxn00903_c: L-Valine:2-oxoglutarate aminotransferase | 2-Oxoglutarate + L-Valine <-> 3-Methyl-2-oxobutanoate + L-Glutamate | cytosol | 2.6.1.42, 2.6.1.6 | MXAN_2987 | -
rxn01045_c: L-Valine:NAD+ oxidoreductase(deaminating) | H2O + NAD + L-Valine <-> 3-Methyl-2-oxobutanoate + H+ + NADH + NH3 | cytosol | 1.4.1.23, 1.4.1.9, 1.4.1.- | MXAN_1074 | -
rxn00806_c: L-Leucine:2-oxoglutarate aminotransferase | 2-Oxoglutarate + L-Leucine <-> 4MOP + L-Glutamate | cytosol | 2.6.1.42, 2.6.1.67, 2.6.1.6 | MXAN_2987 | -
rxn00804_c: L-leucine:NAD+ oxidoreductase(deaminating) | H2O + L-Leucine + NAD <-> 4MOP + H+ + NADH + NH3 | cytosol | 1.4.1.9 | MXAN_1074 | -
rxn02949_c: (S)-3-Hydroxyisobutyryl-CoA hydro-lyase | Methacrylyl-CoA + H2O <-> (S)-3-Hydroxyisobutyryl-CoA | cytosol | 4.2.1.17 | MXAN_2712 and MXAN_5371 and MXAN_2034 and MXAN_6608 and MXAN_5549 and MXAN_6987 and MXAN_7157 | -
rxn03433_c: (S)-3-Hydroxyisobutyryl-CoA hydrolase | H2O + (S)-3-Hydroxyisobutyryl-CoA -> 3-Hydroxyisobutyrate + CoA + H+ | cytosol | 3.1.2.4 | MXAN_2698 | -
rxn02934_c: (2S,3S)-3-Hydroxy-2-methylbutanoyl-CoA hydro-liase | 2-methyl-3-hydroxy-butyryl-CoA <-> Tiglyl-CoA + H2O | cytosol | 4.2.1.17 | MXAN_2712 and MXAN_5371 and MXAN_2034 and MXAN_6608 and MXAN_5549 and MXAN_6987 and MXAN_7157 | -
rxn02866_c: 3-Methylbutanoyl-CoA:(acceptor) 2,3-oxidoreductase | Dimethylacryloyl-CoA + FADH2 -> FAD + H+ + Isovaleryl-CoA | cytosol | 1.3.99.3, 1.3.99.10, 1.3.8.4 | MXAN_3760 | -
rxn00602_c: (R)-Methylmalonyl-CoA CoA-carbonylmutase [c] | Succinyl-CoA -> L-methylmalonyl-CoA | cytosol | 5.4.99.2 | MXAN_2264 and MXAN_2263 and MXAN_2261 | -
rxn02889_c: 3-Methylcrotonoyl-CoA:carbon-dioxide ligase (ADP-forming) | Dimethylacryloyl-CoA + ATP + H2CO3 -> 3-Methylglutaconyl-CoA + ADP + H+ + Phosphate | cytosol | 6.4.1.4 | MXAN_3759 | -